One subsystem of AGORA2 Enterococcus faecalis UAA904, a genome-scale metabolic model of Enterococcus faecalis UAA904, version 2.01: 11 reactions and 9 genes.

1. NAD Kinase, EC 2.7.1.23
   ATP + NAD+ => ADP + H+ + NADP+  (cytosol)
   Genes: SCM_RS14495
   Rhea 18632; KEGG R00104; MetaNetX MNXR101882

2. NAD kinase (dTTP), EC 2.7.1.23
   dTTP + NAD+ => dTDP + H+ + NADP+  (cytosol)
   Genes: SCM_RS14495
   MetaNetX MNXR94325

3. NADH peroxidase
   Hydrogen peroxide + H+ + NADH => 2 H2O + NAD+  (cytosol)
   Genes: SCM_RS12250

4. Purine-Nucleoside Phosphorylase, EC 2.4.2.-, 2.4.2.1
   phosphate + N-Ribosylnicotinamide <=> H+ + Nicotinamide + alpha-D-Ribose 1-phosphate  (cytosol)
   Genes: (SCM_RS04265 or SCM_RS04270) or SCM_RS04265
   KEGG R02294; MetaNetX MNXR103048

5. nicotinamidase, EC 3.5.1.19
   H2O + Nicotinamide => Nicotinate + Ammonium  (cytosol)
   Genes: SCM_RS16590
   MetaNetX MNXR83458

6. NAPRTase, EC 2.4.2.11
   H+ + Nicotinate + 5-Phospho-alpha-D-ribose 1-diphosphate => Nicotinate D-ribonucleotide + Diphosphate  (cytosol)
   Genes: SCM_RS14300
   MetaNetX MNXR101910

7. Nicotinate-Nucleotide Adenylyltransferase, EC 2.7.7.1, 2.7.7.18
   ATP + H+ + Nicotinate D-ribonucleotide => Deamino-NAD+ + Diphosphate  (cytosol)
   Genes: 1157373.3.2338_4.peg
   Rhea 22863; KEGG R03005; MetaNetX MNXR101978

8. NAD synthase (nh3), EC 6.3.1.5, 6.3.5.1
   ATP + Deamino-NAD+ + Ammonium => AMP + H+ + NAD+ + Diphosphate  (cytosol)
   Genes: 1157373.3.2159.peg
   Rhea 21191; KEGG R00189; MetaNetX MNXR101897

9. Nicotinate-nucleotide dimethylbenzimidazole phosphoribosyltransferase, EC 2.4.2.21
   5,6-Dimethylbenzimidazole + Nicotinate D-ribonucleotide => N1-(5-Phospho-alpha-D-ribosyl)-5,6-dimethylbenzimidazole + H+ + Nicotinate  (cytosol)
   MetaNetX MNXR3837

10. nucleotide phosphatase, EC 2.4.2.1
   H+ + Nicotinate + alpha-D-Ribose 1-phosphate <=> Nicotinate D-ribonucleoside + phosphate  (cytosol)
   Genes: SCM_RS04265 or SCM_RS04270
   MetaNetX MNXR3856

11. Nicotinate D-Ribonucleotide Phosphohydrolase, EC 3.1.3.-, 3.1.3.5
   H2O + Nicotinate D-ribonucleotide => Nicotinate D-ribonucleoside + phosphate  (cytosol)
   Genes: SCM_RS03865
   Rhea 30938; KEGG R03346; MetaNetX MNXR102027

Genes: SCM_RS14495, 1157373.3.2159.peg, SCM_RS14300, SCM_RS16590, 1157373.3.2338_4.peg, SCM_RS04265, SCM_RS04270, SCM_RS12250, SCM_RS03865

Subsystem: NAD metabolism